Heme synthesis in Escherichia coli P0299483 1
Subsystem of AGORA2 Escherichia coli P0299483 1, a genome-scale metabolic model of Escherichia coli P0299483 1, version 2.01. It holds 9 reactions and 8 genes.

1. Ferrochelatase, Cytosol (FCLTc)
   Fe2+ + Protoporphyrin => 2 H+ + Protoheme  (cytosol)
   Genes: ECP02994831_RS03525

2. Heme O synthase (HEMEOS), EC 2.5.1.-
   Farnesyl diphosphate + H2O + Protoheme => Heme O + Diphosphate  (cytosol)
   Genes: ECP02994831_RS03275

3. glutamate-1-semialdehyde aminotransferase (G1SAT), EC 5.4.3.8
   L-Glutamate 1-semialdehyde <=> 5-Amino-4-oxopentanoate  (cytosol)
   Genes: ECP02994831_RS01875

4. Porphobilinogen Synthase (PPBNGS), EC 4.2.1.24
   2 5-Amino-4-oxopentanoate => 2 H2O + H+ + Porphobilinogen  (cytosol)
   Genes: ECP02994831_RS02970

5. Hydroxymethylbilane Synthase (HMBS), EC 2.5.1.61, 4.3.1.8
   H2O + 4 Porphobilinogen => Hydroxymethylbilane + 4 Ammonium  (cytosol)
   Genes: ECP02994831_RS22515

6. Uroporphyrinogen-Iii Synthase (UPP3S), EC 4.2.1.75
   Hydroxymethylbilane => H2O + Uroporphyrinogen III  (cytosol)
   Genes: ECP02994831_RS22510

7. Uroporphyrinogen Decarboxylase (Uroporphyrinogen Iii) (UPPDC1), EC 4.1.1.37
   4 H+ + Uroporphyrinogen III => 4 CO2 + Coproporphyrinogen III  (cytosol)
   Genes: ECP02994831_RS19660

8. Coproporphyrinogen Oxidase (O2 Required) (CPPPGO), EC 1.3.3.3
   Coproporphyrinogen III + 2 H+ + O2 => 2 CO2 + 2 H2O + Protoporphyrinogen IX  (cytosol)
   Genes: ECP02994831_RS14810

9. uroporphyrinogen decarboxylase (uroporphyrinogen I) (UPPDC2b), EC 4.1.1.37
   UroporphyrinogenI + 4 H+ => 4 CO2 + Coproporphyrinogen I  (cytosol)
   Genes: ECP02994831_RS19660